Glutamate metabolism in an organism or community that the file does not name
Subsystem of SRR9205544.asm1 (Gibbons-Lab/2021_microbiome_course_data), a genome-scale metabolic model of an organism or community that the file does not name. It holds 9 reactions and 16 genes.
The model file names no subsystems; reactions are grouped by the subsystem or pathway that their identifiers have in BiGG, VMH, KEGG or MetaCyc, so a group may be only a fragment of its pathway.

1. Glutaminase (GLUNpp), EC 1.4.1.13, 1.4.7.1, 3.5.1.2, 3.5.1.38, 4.3.3.6, 6.3.4.2, 6.3.5.2, 6.3.5.4, 6.3.5.5
   L-Glutamine + H2O => L-Glutamate + Ammonium  (periplasm)
   Genes: k141_26_81 or k141_28_283

2. UDP N acetylglucosamine diphosphorylase (UDPACGLP), EC 2.7.7.23
   N-Acetyl-D-glucosamine 1-phosphate + H+ + UTP <=> Diphosphate + UDP-N-acetyl-D-galactosamine  (cytosol)

3. Glutamine synthetase (GLNS), EC 6.3.1.2
   ATP + L-Glutamate + Ammonium => ADP + L-Glutamine + H+ + Phosphate  (cytosol)
   Genes: k141_14_114

4. Glutaminase (GLUN), EC 1.4.1.13, 1.4.7.1, 3.5.1.2, 3.5.1.38, 4.3.3.6, 6.3.4.2, 6.3.5.2, 6.3.5.4, 6.3.5.5
   L-Glutamine + H2O => L-Glutamate + Ammonium  (cytosol)
   Genes: k141_14_106 or k141_26_81 or k141_28_253 or k141_28_254 or k141_28_277 or k141_88_268 or k141_91_16 or k141_91_53

5. Glutamate Decarboxylase (GLUDC), EC 4.1.1.15
   L-Glutamate + H+ => 4-Aminobutanoate + CO2  (cytosol)
   Genes: k141_88_267 or k141_88_82

6. Glutamate dehydrogenase  NAD (GLUDxi), EC 1.4.1.2, 1.4.1.3, 1.4.1.4
   L-Glutamate + H2O + NAD+ <=> 2-Oxoglutarate + H+ + NADH + Ammonium  (cytosol)
   Genes: k141_92_240

7. Glutamate dehydrogenase (NADP) (GLUDy), EC 1.4.1.13, 1.4.1.3, 1.4.1.4
   L-Glutamate + H2O + NADP+ <=> 2-Oxoglutarate + H+ + NADPH + Ammonium  (cytosol)
   Genes: k141_92_240 or (k141_28_257 and k141_91_53)

8. Glutamate synthase  NADH2 (GLUSx), EC 1.4.1.14
   2-Oxoglutarate + L-Glutamine + H+ + NADH => 2 L-Glutamate + NAD+  (cytosol)
   Genes: k141_15_73 or k141_28_257 or k141_91_53 or (k141_28_257 and k141_28_258)

9. Glutamate synthase (NADPH) (GLUSy), EC 1.4.1.13
   2-Oxoglutarate + L-Glutamine + H+ + NADPH => 2 L-Glutamate + NADP+  (cytosol)
   Genes: k141_15_73 or k141_28_257 or k141_91_53 or (k141_28_257 and k141_28_258) or (k141_28_257 and k141_91_53)